262728.6 (emmamglass/PATHGENN): Drug metabolism - other enzymes
Organism: Haemophilus influenzae R2866
9 reactions and 10 genes.
The model file names no subsystems; reactions are grouped by the subsystem or pathway that their identifiers have in BiGG, VMH, KEGG or MetaCyc, so a group may be only a fragment of its pathway.
The model names genes by KEGG entries, such as hiz:R2866_1248. These are probably homologs, not this organism's own genes.

1. 6-Methylthiopurine 5'-Monophosphate Ribonucleotide:Diphosphate Phospho-D-Ribosyltransferase (rxn11766_c), EC 2.4.2.8
   6-Methylmercaptopurine + PRPP ⇌ 6-Methylthioinosine-5'-monophosphate + PPi + H+  (cytosol)
   Genes: hiz:R2866_1248

2. 6-Thioinosine 5'-Monophosphate:Diphosphate Phospho-D-Ribosyltransferase (rxn11765_c), EC 2.4.2.8
   Mercaptopurine + PRPP ⇌ 6-Thioinosine 5'-monophosphate + PPi + H+  (cytosol)
   Genes: hiz:R2866_1248

3. 6-thioinosine 5'-monophosphate:NAD+ oxidoreductase (rxn11768_c), EC 1.1.1.205
   H2O + NAD + 6-Thioinosine 5'-monophosphate ⇌ 6-Thioxanthine 5'-monophosphate + NADH + H+  (cytosol)
   Genes: hiz:R2866_0361 or cbla:CBLAS_0458

4. 6-Thioxanthine 5'-Monophosphate:L-Glutamine Amido-Ligase (Amp-Forming) (rxn11772_c), EC 6.3.5.2
   H2O + ATP + L-Glutamine + 6-Thioxanthine 5'-monophosphate ⇌ 6-Thioguanosine monophosphate + PPi + AMP + L-Glutamate + 3 H+  (cytosol)
   Genes: hit:NTHI0326

5. 6-Thioguanosine Monophosphate:Diphosphate Phospho-D-Ribosyltransferase (rxn11773_c), EC 2.4.2.8
   Thioguanine + PRPP ⇌ 6-Thioguanosine monophosphate + PPi + H+  (cytosol)
   Genes: hiz:R2866_1248

6. ATP:5-fluorodeoxyuridine 5'-phosphotransferase (rxn11761_c), EC 2.7.1.21
   Floxuridine + ATP ⇌ 5-Fluorodeoxyuridine monophosphate + ADP + H+  (cytosol)
   Genes: hip:CGSHiEE_00345

7. 5'-deoxy-5-fluorocytidine aminohydrolase (rxn11749_c), EC 3.5.4.5
   5'-Deoxy-5-fluorocytidine + H2O + H+ ⇌ Doxifluridine + NH3  (cytosol)
   Genes: hit:NTHI1816 or dau:Daud_2046

8. 5-fluorouridine:phosphate alpha-D-ribosyltransferase (rxn11757_c), EC 2.4.2.3
   5-FU + Ribose 1-phosphate → 5-Fluorouridine + Phosphate  (cytosol)
   Genes: hiz:R2866_0299

9. ATP:5-fluorouridine 5'-phosphotransferase (rxn11760_c), EC 2.7.1.48
   5-Fluorouridine + ATP ⇌ 5-Fluorouridine monophosphate + ADP + H+  (cytosol)
   Genes: abat:CFX1CAM_0174 or hin:HI0132

Genes: hiz:R2866_1248, hiz:R2866_0361, cbla:CBLAS_0458, hip:CGSHiEE_00345, hit:NTHI1816, dau:Daud_2046, hit:NTHI0326, abat:CFX1CAM_0174, hin:HI0132, hiz:R2866_0299